blankName (saracardoso/Metabolic_Models): Linoleate metabolism
Organism: Homo sapiens
29 reactions and 61 genes.

1. MAR02439, EC 1.13.11.45
   linoleate + O2 -> 11-HpODE  (cytosol)
   Evidence: PMID 11686005

2. MAR02440, EC 1.13.11.12, 1.13.11.33
   linoleate + O2 -> 13(S)-HPODE  (cytosol)
   Genes: ALOX15 or ALOX15B Closed in the default model.

3. MAR02441, EC 1.11.1.9
   13(S)-HPODE + H+ + NADPH -> 13(S)-HODE + H2O + NADP+  (cytosol)
   Genes: GPX7 or PRDX6 or GPX8 or GPX4 or GPX2 or GPX6 or GPX3 or GPX5 or GPX1

4. MAR02442
   13(S)-HPODE + H2O -> 4-hydroperoxy-2-nonenal + nonanoic acid  (cytosol)
   Evidence: PMID 11408659, 11686005 Closed in the default model.

5. MAR02453
   4-hydroperoxy-2-nonenal -> 4-oxo-2-nonenal + H2O  (cytosol)
   Evidence: PMID 11408659, 11686005 Closed in the default model.

6. MAR02443
   13(S)-HPODE + ferricytochrome C + H+ <-> 13-oxy-radical-octadecadienoate + ferrocytochrome C + H2O  (cytosol)

7. MAR02445
   12,13-epoxylinoleic acid-radical <-> 13-oxy-radical-octadecadienoate  (cytosol)
   Evidence: PMID 11742529

8. MAR02447
   12,13-epoxy-9-alkoxy-(10E)-octadecenoate + ferricytochrome C + H2O <-> 12,13-epoxy-9-hydroperoxy-(10E)-octadecenoate + ferrocytochrome C + H+  (cytosol)

9. MAR02446
   12,13-epoxy-9-hydroperoxy-(10E)-octadecenoate + monodehydroascorbate <-> 12,13-epoxylinoleic acid-radical + ascorbate + O2  (cytosol)
   Evidence: PMID 11742529

10. MAR02455, EC 1.14.14.1
   H+ + linoleate + NADPH + O2 -> 9(10)-EpOME + H2O + NADP+  (cytosol)
   Genes: CYP3A43 or CYP2D6 or CYP3A5 or CYP2C18 or CYP2E1 or CYP2J2 or CYP19A1 or CYP1B1 or CYP2C9 or CYP2C8 or CYP1A1 or CYP1A2 or CYP4B1 or CYP2U1 or CYP3A4 or CYP3A7 or CYP2C19 or CYP2S1 or CYP4F11 or CYP4Z1 or CYP4F12 or CYP4X1 or CYP4F8 or CYP2B6 or CYP2F1 or CYP2A13 or CYP2A7 or CYP2A6 Closed in the default model.

11. MAR02459, EC 3.3.2.9, 3.3.2.10
   9(10)-EpOME + H2O <-> 9,10-hydroxyoctadec-12(Z)-enoate  (cytosol)
   Genes: EPHX2 or EPHX1
   Evidence: PMID 10933884

12. MAR02463, EC 2.4.1.17
   10-hydroxy-octadec-(12Z)-enoate-9-beta-D-glucuronide + H+ + UDP <-> 9,10-hydroxyoctadec-12(Z)-enoate + UDP-glucuronate  (cytosol)
   Genes: UGT2B10 or UGT2A3 or UGT2B28 or UGT3A1 or UGT2B4 or UGT1A6 or UGT3A2 or UGT2B7 or UGT2A1 or UGT2B15 or UGT2B17 or UGT2B11 or UGT1A5 or UGT1A9 or UGT1A1 or UGT1A8 or UGT1A10 or UGT1A3 or UGT1A7 or UGT1A4
   Evidence: PMID 10933884

13. MAR02467, EC 2.4.1.17
   12,13-hydroxyoctadec-9(z)-enoate + UDP-glucuronate <-> 12-hydroxy-13-O-D-glucuronoside-octadec-(9Z)-enoate + H+ + UDP  (cytosol)
   Genes: UGT2B10 or UGT2A3 or UGT2B28 or UGT3A1 or UGT2B4 or UGT1A6 or UGT3A2 or UGT2B7 or UGT2A1 or UGT2B15 or UGT2B17 or UGT2B11 or UGT1A5 or UGT1A9 or UGT1A1 or UGT1A8 or UGT1A10 or UGT1A3 or UGT1A7 or UGT1A4
   Evidence: PMID 10933884

14. MAR02469, EC 2.4.1.17
   12,13-hydroxyoctadec-9(z)-enoate + UDP-glucuronate <-> 12-O-D-glucuronoside-13-hydroxyoctadec-(9Z)-enoate + H+ + UDP  (cytosol)
   Genes: UGT2B10 or UGT2A3 or UGT2B28 or UGT3A1 or UGT2B4 or UGT1A6 or UGT3A2 or UGT2B7 or UGT2A1 or UGT2B15 or UGT2B17 or UGT2B11 or UGT1A5 or UGT1A9 or UGT1A1 or UGT1A8 or UGT1A10 or UGT1A3 or UGT1A7 or UGT1A4
   Evidence: PMID 10933884

15. MAR02456, EC 1.14.14.1
   H+ + linoleate + NADPH + O2 -> 9(10)-EpOME + H2O + NADP+  (endoplasmic reticulum)
   Genes: CYP3A43 or CYP2D6 or CYP3A5 or CYP2C18 or CYP2E1 or CYP2J2 or CYP19A1 or CYP1B1 or CYP2C9 or CYP2C8 or CYP1A1 or CYP1A2 or CYP4B1 or CYP2U1 or CYP3A4 or CYP3A7 or CYP2C19 or CYP2S1 or CYP4F11 or CYP4Z1 or CYP4F12 or CYP4X1 or CYP4F8 or CYP2B6 or CYP2F1 or CYP2A13 or CYP2A7 or CYP2A6

16. MAR02460, EC 3.3.2.9, 3.3.2.10
   9(10)-EpOME + H2O <-> 9,10-hydroxyoctadec-12(Z)-enoate  (endoplasmic reticulum)
   Genes: EPHX2 or EPHX1
   Evidence: PMID 10933884

17. MAR02464, EC 2.4.1.17
   9,10-hydroxyoctadec-12(Z)-enoate + UDP-glucuronate -> 10-hydroxy-octadec-(12Z)-enoate-9-beta-D-glucuronide + H+ + UDP  (endoplasmic reticulum)
   Genes: UGT2B10 or UGT2A3 or UGT2B28 or UGT3A1 or UGT2B4 or UGT1A6 or UGT3A2 or UGT2B7 or UGT2A1 or UGT2B15 or UGT2B17 or UGT2B11 or UGT1A5 or UGT1A9 or UGT1A1 or UGT1A8 or UGT1A10 or UGT1A3 or UGT1A7 or UGT1A4
   Evidence: PMID 10933884

18. MAR02457, EC 1.14.14.1
   H+ + linoleate + NADPH + O2 -> 12(13)-EpOME + H2O + NADP+  (cytosol)
   Genes: CYP3A43 or CYP2D6 or CYP3A5 or CYP2C18 or CYP2E1 or CYP2J2 or CYP19A1 or CYP1B1 or CYP2C9 or CYP2C8 or CYP1A1 or CYP1A2 or CYP4B1 or CYP2U1 or CYP3A4 or CYP3A7 or CYP2C19 or CYP2S1 or CYP4F11 or CYP4Z1 or CYP4F12 or CYP4X1 or CYP4F8 or CYP2B6 or CYP2F1 or CYP2A13 or CYP2A7 or CYP2A6 Closed in the default model.

19. MAR02465, EC 3.3.2.9, 3.3.2.10
   12(13)-EpOME + H2O <-> 12,13-hydroxyoctadec-9(z)-enoate  (cytosol)
   Genes: EPHX2 or EPHX1
   Evidence: PMID 10933884

20. MAR02458, EC 1.14.14.1
   H+ + linoleate + NADPH + O2 -> 12(13)-EpOME + H2O + NADP+  (endoplasmic reticulum)
   Genes: CYP3A43 or CYP2D6 or CYP3A5 or CYP2C18 or CYP2E1 or CYP2J2 or CYP19A1 or CYP1B1 or CYP2C9 or CYP2C8 or CYP1A1 or CYP1A2 or CYP4B1 or CYP2U1 or CYP3A4 or CYP3A7 or CYP2C19 or CYP2S1 or CYP4F11 or CYP4Z1 or CYP4F12 or CYP4X1 or CYP4F8 or CYP2B6 or CYP2F1 or CYP2A13 or CYP2A7 or CYP2A6

21. MAR02466, EC 3.3.2.9, 3.3.2.10
   12(13)-EpOME + H2O <-> 12,13-hydroxyoctadec-9(z)-enoate  (endoplasmic reticulum)
   Genes: EPHX2 or EPHX1
   Evidence: PMID 10933884

22. MAR02468, EC 2.4.1.17
   12,13-hydroxyoctadec-9(z)-enoate + UDP-glucuronate -> 12-hydroxy-13-O-D-glucuronoside-octadec-(9Z)-enoate + H+ + UDP  (endoplasmic reticulum)
   Genes: UGT2B10 or UGT2A3 or UGT2B28 or UGT3A1 or UGT2B4 or UGT1A6 or UGT3A2 or UGT2B7 or UGT2A1 or UGT2B15 or UGT2B17 or UGT2B11 or UGT1A5 or UGT1A9 or UGT1A1 or UGT1A8 or UGT1A10 or UGT1A3 or UGT1A7 or UGT1A4
   Evidence: PMID 10933884

23. MAR02470, EC 2.4.1.17
   12,13-hydroxyoctadec-9(z)-enoate + UDP-glucuronate -> 12-O-D-glucuronoside-13-hydroxyoctadec-(9Z)-enoate + H+ + UDP  (endoplasmic reticulum)
   Genes: UGT2B10 or UGT2A3 or UGT2B28 or UGT3A1 or UGT2B4 or UGT1A6 or UGT3A2 or UGT2B7 or UGT2A1 or UGT2B15 or UGT2B17 or UGT2B11 or UGT1A5 or UGT1A9 or UGT1A1 or UGT1A8 or UGT1A10 or UGT1A3 or UGT1A7 or UGT1A4
   Evidence: PMID 10933884

24. MAR02449
   12,13-epoxy-9-alkoxy-(10E)-octadecenoate + H2O -> 9,10-12,13-diepoxy-octadecanoate + hydroxide  (cytosol)
   Evidence: PMID 11686005, 11408659

25. MAR02450
   9,10-12,13-diepoxy-octadecanoate + O2 -> 1-hydroperoxy-8-carboxyoctyl-3,4-epoxynon-(2E)-enyl-ether  (cytosol)
   Evidence: PMID 11686005, 11408659

26. MAR02451
   1-hydroperoxy-8-carboxyoctyl-3,4-epoxynon-(2E)-enyl-ether -> 4-oxo-2-nonenal + azelaic acid + 3 H+  (cytosol)
   Evidence: PMID 11686005, 11408659 Closed in the default model.

27. MAR02452
   1-hydroperoxy-8-carboxyoctyl-3,4-epoxynon-(2E)-enyl-ether <-> 3,4-epoxynonanal + azelaic acid + H+  (cytosol)
   Evidence: PMID 11686005, 11408659

28. MAR02454
   3,4-epoxynonanal <-> 4-hydroxy-2-nonenal  (cytosol)
   Evidence: PMID 11686005, 11408659

29. RE3410C, EC 4.2.1.17
   9,10-12,13-diepoxy-octadecanoate -> 12,13-epoxy-9-alkoxy-(10E)-octadecenoate + H+  (cytosol)
   Evidence: PMID 11408659, 11686005 Closed in the default model.